AGORA2 Lactobacillus paracasei UW1: Purine catabolism
Organism: Lactobacillus paracasei UW1
14 reactions and 16 genes.
Reactions are grouped by the subsystem they have in other AGORA2 strains.

1. 5aizc decarboxylase, EC 4.1.1.21
   5-amino-1-(5-phospho-D-ribosyl)imidazole-4-carboxylate + H+ => 5-amino-1-(5-phospho-D-ribosyl)imidazole + CO2  (cytoplasm)
   Genes: ((LCAUW1_RS08185 or LCAUW1_RS05180) and LCAUW1_RS05175) or LCAUW1_RS05180 or LCAUW1_RS08185 or LCAUW1_RS05175

2. 5-Hydroxyisourate amidohydrolase
   5-Hydroxyisourate + H2O <=> 5-Hydroxy-2-oxo-4-ureido-2,5-dihydro-1H-imidazole-5-carboxylate + H+  (cytoplasm)
   Genes: LCAUW1_RS06630 or WP_003598753.1

3. Adenosine Deaminase, EC 3.5.4.4
   Adenosine + H2O + H+ => Inosine + Ammonium  (cytoplasm)
   Genes: LCAUW1_RS03245 or WP_003599656.1

4. Purine-Nucleoside Phosphorylase (Inosine), EC 2.4.2.1, 2.4.2.15
   Inosine + phosphate <=> Hypoxanthine + alpha-D-Ribose 1-phosphate  (cytoplasm)
   Genes: LCAUW1_RS11715 or WP_003563103.1

5. Purine-Nucleoside Phosphorylase (Deoxyinosine), EC 2.4.2.1, 2.4.2.4
   Deoxyinosine + phosphate <=> 2-Deoxy-D-ribose 1-phosphate + Hypoxanthine  (cytoplasm)
   Genes: LCAUW1_RS11715 or WP_003563103.1

6. Purine-Nucleoside Phosphorylase (Deoxyadenosine), EC 2.4.2.1
   2-deoxyadenosine + phosphate <=> 2-Deoxy-D-ribose 1-phosphate + Adenine  (cytoplasm)
   Genes: LCAUW1_RS11715 or WP_003563103.1

7. Purine-Nucleoside Phosphorylase (Deoxyguanosine), EC 2.4.2.1, 2.4.2.4
   Deoxyguanosine + phosphate <=> 2-Deoxy-D-ribose 1-phosphate + Guanine  (cytoplasm)
   Genes: LCAUW1_RS11715 or WP_003563103.1

8. Guanine Deaminase, EC 3.5.4.3
   Guanine + H2O + H+ => Ammonium + Xanthine  (cytoplasm)
   Genes: LCAUW1_RS03245 or WP_003599656.1

9. Xanthine hydrolysis
   H2O + Xanthine <=> 5-Ureido-4-imidazole carboxylate + H+  (cytoplasm)
   Genes: WP_004469726.1 or LCAUW1_RS02880

10. xanthine phosphoribosyltransferase, EC 2.4.2.22, 2.4.2.8
   5-Phospho-alpha-D-ribose 1-diphosphate + Xanthine => Diphosphate + Xanthosine 5-phosphate  (cytoplasm)
   Genes: LCAUW1_RS02110 or WP_003598327.1 or LCAUW1_RS08195

11. Purine-Nucleoside Phosphorylase (Guanosine), EC 2.4.2.1, 2.4.2.15
   Guanosine + phosphate <=> Guanine + alpha-D-Ribose 1-phosphate  (cytoplasm)
   Genes: LCAUW1_RS11715 or WP_003563103.1

12. Purine nucleoside:orthophosphate ribosyltransferase
   Nebularine + phosphate <=> Purine + alpha-D-Ribose 1-phosphate  (cytoplasm)
   Genes: WP_003563103.1

13. Urate-3-ribonucleoside:orthophosphate D-ribosyltransferase
   phosphate + Urate-3-ribonucleoside <=> alpha-D-Ribose 1-phosphate + Urate  (cytoplasm)
   Genes: WP_032788187.1 or LCAUW1_RS03250

14. N-Formiminoglycine hydroxylase
   N-Formimidoylglycine <=> 4-Imidazolone + H2O + H+  (cytoplasm)
   Genes: WP_004469726.1 or LCAUW1_RS02880